iCN718 strain model 470.1295: Intracellular source/sink
Organism: Acinetobacter baumannii strain 470.1295
1 reaction.

Boundary reactions, cytosol, enters the system: Acyl carrier protein.